One subsystem of SRR9206475.asm1 (Gibbons-Lab/2021_microbiome_course_data), a genome-scale metabolic model of an organism or community that the file does not name: 16 reactions and 9 genes.
The model file names no subsystems; reactions are grouped by the subsystem or pathway that their identifiers have in BiGG, VMH, KEGG or MetaCyc, so a group may be only a fragment of its pathway.

1. N-Acetylneuraminate pyruvate-lyase, EC 2.5.1.56
   N-Acetyl-D-mannosamine + H2O + Phosphoenolpyruvate <=> N-Acetylneuraminate + Phosphate  (cytosol)
   Genes: k141_413_40

2. Murein polymerizing transglycosylase
   2 Undecaprenyl-diphospho-N-acetylmuramoyl-(N-acetylglucosamine)-L-ala-D-glu-meso-2,6-diaminopimeloyl-D-ala-D-ala [cytosol] => 2 H+ [cytosol] + Two linked disacharide pentapeptide murein units (uncrosslinked, middle of chain) [periplasm] + 2 Undecaprenyl diphosphate [cytosol]
   Genes: k141_266_158 or k141_413_19 or k141_818_69 or (k141_266_158 and k141_413_19) or (k141_266_158 and k141_547_7) or (k141_266_158 and k141_818_69)

3. Murein crosslinking transpeptidase 1A:(A2pm->D-ala) (periplasm)
   Two linked disacharide pentapeptide murein units (uncrosslinked, middle of chain) => D-Alanine + Two disacharide linked murein units, pentapeptide crosslinked tetrapeptide (A2pm->D-ala) (middle of chain)  (periplasm)
   Genes: k141_266_162 or k141_298_21 or k141_413_19 or k141_818_69

4. Murein D,D-carboxypeptidase (murein5px4p) (periplasm), EC 3.4.16.4
   H2O + Two disacharide linked murein units, pentapeptide crosslinked tetrapeptide (A2pm->D-ala) (middle of chain) => D-Alanine + Two disacharide linked murein units, tetrapeptide corsslinked tetrapeptide (A2pm->D-ala) (middle of chain)  (periplasm)
   Genes: k141_471_24

5. Murein L,D-carboxypeptidase (murein5px4p) (periplasm), EC 3.4.17.13
   H2O + Two disacharide linked murein units, pentapeptide crosslinked tetrapeptide (A2pm->D-ala) (middle of chain) => D-Alanyl-D-alanine + Two disacharide linked murein units, tripeptide crosslinked tetrapeptide (A2pm->D-ala) (middle of chain)  (periplasm)
   Genes: k141_548_84

6. Murein crosslinking transpeptidase 1B:(A2pm->A2pm) (periplasm)
   Two linked disacharide pentapeptide murein units (uncrosslinked, middle of chain) => D-Alanyl-D-alanine + Two disacharide linked murein units, pentapeptide corsslinked tripeptide (A2pm->A2pm) (middle of chain)  (periplasm)
   Genes: k141_298_21 or k141_413_19 or k141_548_84 or k141_818_69

7. Murein L,D-carboxypeptidase (murein5px3p) (periplasm), EC 3.4.17.13
   H2O + Two disacharide linked murein units, pentapeptide corsslinked tripeptide (A2pm->A2pm) (middle of chain) => D-Alanyl-D-alanine + Two disacharide linked murein units, tripeptide crosslinked tripeptide (A2pm->A2pm) (middle of chain)  (periplasm)
   Genes: k141_548_84

8. Murein D,D-carboxypeptidase (murein5p5p) (periplasm), EC 3.4.16.4
   H2O + Two linked disacharide pentapeptide murein units (uncrosslinked, middle of chain) => D-Alanine + Two linked disacharide pentapeptide and tetrapeptide murein units (uncrosslinked, middle of chain)  (periplasm)
   Genes: k141_471_24

9. Murein D,D-carboxypeptidase (murein5p4p) (periplasm), EC 3.4.16.4
   H2O + Two linked disacharide pentapeptide and tetrapeptide murein units (uncrosslinked, middle of chain) => D-Alanine + Two linked disacharide tetrapeptide murein units (uncrosslinked, middle of chain)  (periplasm)
   Genes: k141_471_24

10. Murein L,D-carboxypeptidase (murein4p4p) (periplasm), EC 3.4.17.13
   H2O + Two linked disacharide tetrapeptide murein units (uncrosslinked, middle of chain) => D-Alanine + Two linked disacharide tetrapeptide and tripeptide murein units (uncrosslinked, middle of chain)  (periplasm)
   Genes: k141_548_84

11. Murein L,D-carboxypeptidase (murein4p3p) (periplasm), EC 3.4.17.13
   H2O + Two linked disacharide tetrapeptide and tripeptide murein units (uncrosslinked, middle of chain) => D-Alanine + Two linked disacharide tripeptide murein units (uncrosslinked, middle of chain)  (periplasm)
   Genes: k141_548_84

12. Murein L,D-carboxypeptidase (murein5p5p) (periplasm), EC 3.4.17.13
   H2O + Two linked disacharide pentapeptide murein units (uncrosslinked, middle of chain) => D-Alanyl-D-alanine + Two linked disacharide pentapeptide and tripeptide murein units (uncrosslinked, middle of chain)  (periplasm)
   Genes: k141_548_84

13. Murein D,D-carboxypeptidase (murein5p3p) (periplasm), EC 3.4.16.4
   H2O + Two linked disacharide pentapeptide and tripeptide murein units (uncrosslinked, middle of chain) => D-Alanine + Two linked disacharide tetrapeptide and tripeptide murein units (uncrosslinked, middle of chain)  (periplasm)
   Genes: k141_471_24

14. Murein polymerizing transglycosylase 2 (three linked units)
   Two linked disacharide pentapeptide murein units (uncrosslinked, middle of chain) [periplasm] + Undecaprenyl-diphospho-N-acetylmuramoyl-(N-acetylglucosamine)-L-ala-D-glu-meso-2,6-diaminopimeloyl-D-ala-D-ala [cytosol] => H+ [cytosol] + Three linked disacharide pentapeptide murein units (uncrosslinked, middle of chain) [periplasm] + Undecaprenyl diphosphate [cytosol]
   Genes: k141_266_158 or k141_413_19 or k141_547_7 or k141_818_69 or (k141_266_158 and k141_413_19) or (k141_266_158 and k141_547_7) or (k141_266_158 and k141_818_69)

15. Murein crosslinking transpeptidase 1A:(A2pm->D-ala) (periplasm)
   Three linked disacharide pentapeptide murein units (uncrosslinked, middle of chain) => 2 D-Alanine + Three disacharide linked murein units (pentapeptide crosslinked tetrapeptide (A2pm->D-ala) tetrapeptide corsslinked tetrapeptide (A2pm->D-ala)) (middle of chain)  (periplasm)
   Genes: k141_266_162 or k141_298_21 or k141_413_19 or k141_818_69

16. Murein D,D-carboxypeptidase (murein5px4px4p) (periplasm), EC 3.4.16.4
   H2O + Three disacharide linked murein units (pentapeptide crosslinked tetrapeptide (A2pm->D-ala) tetrapeptide corsslinked tetrapeptide (A2pm->D-ala)) (middle of chain) => D-Alanine + Three disacharide linked murein units (tetrapeptide crosslinked tetrapeptide (A2pm->D-ala) & tetrapeptide corsslinked tetrapeptide (A2pm->D-ala)) (middle of chain)  (periplasm)
   Genes: k141_471_24

Subsystem: Murein Biosynthesis